# Cardiolipin Biosynthesis CL(18:4(6Z,9Z,12Z,15Z)/20:3(11Z,14Z,17Z)/22:5(7Z,10Z,13Z,16Z,19Z)/16:1(9Z)) (SMP0332767)

Organism: Mus musculus
Category: Metabolite Pathway / Metabolic

## Summary
Cardiolipin (CL) is an important component of the inner mitochondrial membrane where it constitutes about 20% of the total lipid composition. It is essential for the optimal function of numerous enzymes that are involved in mitochondrial energy metabolism (Wikipedia). Cardiolipin biosynthesis occurs mainly in the mitochondria, but there also exists an alternative synthesis route for CDP-diacylglycerol that takes place in the endoplasmic reticulum. This second route may supplement this pathway. All membrane-localized enzymes are coloured dark green in the image. First, dihydroxyacetone phosphate (or glycerone phosphate) from glycolysis is used by the cytosolic enzyme glycerol-3-phosphate dehydrogenase [NAD(+)] to synthesize sn-glycerol 3-phosphate. Second, the mitochondrial outer membrane enzyme glycerol-3-phosphate acyltransferase esterifies an acyl-group to the sn-1 position of sn-glycerol 3-phosphate to form 1-acyl-sn-glycerol 3-phosphate (lysophosphatidic acid or LPA). Third, the enzyme 1-acyl-sn-glycerol-3-phosphate acyltransferase converts LPA into phosphatidic acid (PA or 1,2-diacyl-sn-glycerol 3-phosphate) by esterifying an acyl-group to the sn-2 position of the glycerol backbone. PA is then transferred to the inner mitochondrial membrane to continue cardiolipin synthesis. Fourth, magnesium-dependent phosphatidate cytidylyltransferase catalyzes the conversion of PA into CDP-diacylglycerol. Fifth, CDP-diacylglycerol--glycerol-3-phosphate 3-phosphatidyltransferase synthesizes phosphatidylglycerophosphate (PGP). Sixth, phosphatidylglycerophosphatase and protein-tyrosine phosphatase dephosphorylates PGP to form phosphatidylglycerol (PG). Last, cardiolipin synthase catalyzes the synthesis of cardiolipin by transferring a phosphatidyl group from a second CDP-diacylglycerol to PG. It requires a divalent metal cation cofactor.

## Proteins
Glycerol-3-phosphate dehydrogenase [NAD(+)], cytoplasmic (Gpd1, P13707); Glycerol-3-phosphate dehydrogenase [NAD(+)], cytoplasmic (Gpd1, Q5DTS5); 1-Acyl-sn-glycerol-3-phosphate acyltransferase epsilon (Agpat5, Q9D1E8); 1-acyl-sn-glycerol-3-phosphate acyltransferase epsilon (Agpat5, Q8CGN6); Phosphatidate cytidylyltransferase 2 (Cds2, Q99L43); Phosphatidate cytidylyltransferase 2 (Cds2, Q6NSU1); CDP-diacylglycerol--glycerol-3-phosphate 3-phosphatidyltransferase, mitochondrial (Pgs1, Q8BHF7); CDP-diacylglycerol--glycerol-3-phosphate 3-phosphatidyltransferase, mitochondrial (Pgs1, Q8R4R7); Phosphatidylglycerophosphatase and protein-tyrosine phosphatase 1 (Ptpmt1, Q66GT5); Phosphatidylglycerophosphatase and protein-tyrosine phosphatase 1 (Ptpmt1, Q9D622); Glycerol-3-phosphate acyltransferase; Cardiolipin synthase

## Genes in the diagram
Gpam, Crls1

## Metabolites
CDP-DG(22:5(7Z,10Z,13Z,16Z,19Z)/16:1(9Z)); Coenzyme A; Cytidine monophosphate; Cytidine triphosphate; Dihydroxyacetone phosphate; Eicosatrienoyl-CoA; Glycerol 3-phosphate; Hydrogen Ion; LysoPA(18:4(6Z,9Z,12Z,15Z)/0:0); NAD; NADH; PG(16:0/16:0); Phosphate; Pyrophosphate; Stearidonoyl-CoA; Water

## Reactions among these elements
1. Dihydroxyacetone phosphate + NADH => Glycerol 3-phosphate + NAD; catalysed by Glycerol-3-phosphate dehydrogenase [NAD(+)], cytoplasmic (Gpd1)
2. Stearidonoyl-CoA + Glycerol 3-phosphate => Coenzyme A + LysoPA(18:4(6Z,9Z,12Z,15Z)/0:0); catalysed by Glycerol-3-phosphate acyltransferase (Gpam)

## References
PMID 3027100, PMID 3755721, PMID 3015943, PMID 1721057, PMID 16682971, PMID 16141072